272947.5 (emmamglass/PATHGENN): Ubiquinone and other terpenoid-quinone biosynthesis
Organism: Rickettsia prowazekii str. Madrid E
17 reactions and 12 genes.
The model file names no subsystems; reactions are grouped by the subsystem or pathway that their identifiers have in BiGG, VMH, KEGG or MetaCyc, so a group may be only a fragment of its pathway.
Identifiers like rdp:RD2015_1867 are KEGG genes, often of other species, which seem to stand in for this genome's matching genes.

- 2-Octaprenyl-3-methyl-5-hydroxy-6-methoxy-1,4-benzoquinone + S-Adenosyl-L-methionine ⇌ Ubiquinone-8 + S-Adenosyl-homocysteine + 3 H+ in the cytosol. R05614 (EC 2.1.1.64), encoded by rdp:RD2015_1867 or aft:BBF96_13790 or rpr:RP622.
- 2-Octaprenyl-6-hydroxyphenol + S-Adenosyl-L-methionine ⇌ 2-Octaprenyl-6-methoxyphenol + S-Adenosyl-homocysteine + H+ in the cytosol. S-Adenosyl-L-Methionine:3-(All-Trans-Octaprenyl)Benzene-1,2-Diol 2-O-Methyltransferase (EC 2.1.1.222), encoded by rdp:RD2015_1867 or aft:BBF96_13790 or rpr:RP622.
- 3-Polyprenylcatechol + S-Adenosyl-L-methionine ⇌ 2-Polyprenyl-6-methoxyphenol + S-Adenosyl-homocysteine + H+ in the cytosol. S-Adenosyl-L-Methionine:3-Polyprenylcatechol 1-O-Methyltransferase; (EC 2.1.1.-, 2.1.1.222), encoded by rdp:RD2015_1867 or aft:BBF96_13790 or rpr:RP622.
- 2-Polyprenyl-3-methyl-5-hydroxy-6-methoxy-1,4-benzoquinone + S-Adenosyl-L-methionine ⇌ Q + S-Adenosyl-homocysteine in the cytosol. R08781 (EC 2.1.1.114, 2.1.1.64), encoded by rdp:RD2015_1867 or aft:BBF96_13790 or rpr:RP622.
- S-Adenosyl-L-methionine + 2-Polyprenyl-6-methoxy-1,4-benzoquinone ⇌ 2-Polyprenyl-3-methyl-6-methoxy-1,4-benzoquinone + S-Adenosyl-homocysteine + H+ in the cytosol. R08774 (EC 2.1.1.201), encoded by rpo:MA1_03260.
- 2dmmq7 + S-Adenosyl-L-methionine ⇌ S-Adenosyl-homocysteine + H+ + mql7 in the cytosol. S-Adenosyl-L-Methione:Demethylmenaquinone Methyltransferase (EC 2.1.1.163), encoded by rpo:MA1_03260.
- Demethylmenaquinol + S-Adenosyl-L-methionine ⇌ S-Adenosyl-homocysteine + H+ + Menaquinol in the cytosol. S-adenosyl-L-methione:demethylmenaquinol methyltransferase (EC 2.1.1.163), encoded by rpo:MA1_03260.
- mql7 + NADH + H+ ⇌ Menaquinol + NAD in the cytosol. Nadh:Menaquinone Oxidoreductase (EC 1.6.5.2), encoded by dat:HRM2_16600.
- 2-Polyprenyl-3-methyl-6-methoxy-1,4-benzoquinone + NADPH + O2 ⇌ 2-Polyprenyl-3-methyl-5-hydroxy-6-methoxy-1,4-benzoquinone + H2O + NADP in the cytosol. R08775 (EC 1.14.13.-), encoded by rpr:RP190.
- O2 + 2-Polyprenyl-6-methoxyphenol ⇌ 2-Polyprenyl-6-methoxy-1,4-benzoquinone + H2O in the cytosol. R08773 (EC 1.14.13.-), encoded by rpo:MA1_02680 or rpr:RP561.
- 4-Hydroxybenzoate + Farnesylfarnesylgeraniol → 3-Octaprenyl-4-hydroxybenzoate + PPi + H+ in the cytosol. All-Trans-Octaprenyl-Diphosphate:4-Hydroxybenzoate 3-Octaprenyltransferase (EC 2.5.1.-, 2.5.1.39), encoded by rpr:RP686.
- Polyprenyl diphosphate + 4-Hydroxybenzoate ⇌ 4-Hydroxy-3-polyprenylbenzoate + PPi + H+ in the cytosol. Polyisopentenylpyrolinate:4-hydroxybenzoate nonaprenyltransferase (EC 2.5.1.-, 2.5.1.39), encoded by rpr:RP686.
- 2-Polyprenylphenol + CO2 ⇌ H+ + 4-Hydroxy-3-polyprenylbenzoate in the cytosol. 4-hydroxy-3-polyprenylbenzoate carboxy-lyase (EC 4.1.1.-), encoded by rpr:RP541 or rpr:RP821.
- L-Tyrosine + 2-Oxoglutarate ⇌ p-hydroxyphenylpyruvate + L-Glutamate in the cytosol. Tyrosine Transaminase (EC 2.6.1.1, 2.6.1.5, 2.6.1.57), encoded by rpr:RP091.
- S-Adenosyl-L-methionine + 2-Octaprenyl-6-methoxy-1,4-benzoquinone → 2-Octaprenyl-3-methyl-6-methoxy-1,4-benzoquinone + S-Adenosyl-homocysteine + H+ in the cytosol. rxn03397_c (EC 2.1.1.201), encoded by rpo:MA1_03260.
- Demethylphylloquinone + S-Adenosyl-L-methionine → S-Adenosyl-homocysteine + H+ + Vitamin K1 in the cytosol. rxn04674 (EC 2.1.1.163), encoded by rpo:MA1_03260.
- Vitamin K1 + AH2 ⇌ Phytonadiol + A in the cytosol. Nadh:Phylloquinone Oxidoreductase (EC 1.6.5.2), encoded by dat:HRM2_16600.

Genes: rdp:RD2015_1867, aft:BBF96_13790, rpr:RP622, rpr:RP686, rpr:RP091, rpr:RP541, rpr:RP821, rpo:MA1_02680, rpr:RP561, dat:HRM2_16600, rpr:RP190, rpo:MA1_03260